Folate metabolism in Escherichia coli 8 2524
Subsystem of AGORA2 Escherichia coli 8 2524, a genome-scale metabolic model of Escherichia coli 8 2524, version 2.01. It holds 29 reactions and 32 genes.

reaction | equation | compartment | EC | gene rule | PMID
ADCS: 4-amino-4-deoxychorismate synthase | chorismate + L-glutamine -> 4-amino-4-deoxychorismate + L-glutamate | cytosol | 2.6.1.85 | 1005460.3.2297_22.peg or 1005460.3.4086_21.peg | -
ADCL: 4-aminobenzoate synthase | 4-amino-4-deoxychorismate -> 4-Aminobenzoate + proton + Pyruvate | cytosol | 4.1.3.38 | 1005460.3.1428.peg | -
DHPS: dihydropteroate synthase | 2-Amino-4-hydroxy-6-hydroxymethyl-7,8-dihydropteridine + 4-Aminobenzoate -> Dihydropteroate + Water | cytosol | 2.5.1.15 | (BC58_RS07225 or WP_000764731.1) or WP_000445231.1 | -
DHFS: dihydrofolate synthase | ATP + Dihydropteroate + L-glutamate -> ADP + 7,8-Dihydrofolate + proton + hydrogenphosphate | cytosol | 6.3.2.12 | 1005460.3.2989_11_19.peg | -
DHFOR2: dihydrofolate reductase | 7,8-Dihydrofolate + Nicotinamide adenine dinucleotide phosphate <-> Folate + Nicotinamide adenine dinucleotide phosphate - reduced | cytosol | 1.5.1.3 | BC58_RS15825 or (WP_000624372.1 or BC58_RS25265) | -
DHFR: Dihydrofolate Reductase | 7,8-Dihydrofolate + proton + Nicotinamide adenine dinucleotide phosphate - reduced <-> Nicotinamide adenine dinucleotide phosphate + 5,6,7,8-Tetrahydrofolate | cytosol | 1.5.1.3 | 1005460.3.55_12.peg | -
5MTHFGLUNFT: 5-Formyltetrahydrofolate:L-glutamate N-formiminotransferase | 5-formyltetrahydrofolate(2-) + L-glutamate <-> proton + N-Formyl-L-glutamate + 5,6,7,8-Tetrahydrofolate | cytosol | - | WP_000004459.1 or BC58_RS06755 | -
FPGS_tm: TetrahydrofolateL-glutamate gamma-ligase (ADP-forming) | ATP + L-glutamate + 5,6,7,8-Tetrahydrofolate -> ADP + proton + hydrogenphosphate + Tetrahydrofolyl-[Glu](2) | cytosol | 6.3.2.17 | 1005460.3.2989_11_19.peg | -
GLUFORT: Glutamate formiminotransferase (EC 2.1.2.5) @ Glutamate formyltransferase | 5-Formiminotetrahydrofolate + L-glutamate <-> N-Formimidoyl-L-glutamate + proton + 5,6,7,8-Tetrahydrofolate | cytosol | 2.1.2.5 | WP_000004459.1 or BC58_RS06755 | -
GLYCL: Glycine Cleavage System | Glycine + Nicotinamide adenine dinucleotide + 5,6,7,8-Tetrahydrofolate -> Carbon dioxide + 5,10-Methylenetetrahydrofolate + Nicotinamide adenine dinucleotide - reduced + Ammonium | cytosol | 2.1.2.10 | WP_001028610.1 or BC58_RS10475 | -
METFR: methylenetetrahydrofolate reductase NADPH2 | 5-Methyltetrahydrofolate + Nicotinamide adenine dinucleotide phosphate <-> 2 proton + 5,10-Methylenetetrahydrofolate + Nicotinamide adenine dinucleotide phosphate - reduced | cytosol | 1.5.1.20 | WP_001008791.1 or BC58_RS03155 | -
MTHFD: Methylenetetrahydrofolate Dehydrogenase (NADP) | 5,10-Methylenetetrahydrofolate + Nicotinamide adenine dinucleotide phosphate <-> 5,10-Methenyltetrahydrofolate + Nicotinamide adenine dinucleotide phosphate - reduced | cytosol | 1.5.1.5 | BC58_RS22665 and BC58_RS22665 | -
FOMETR: aminomethyltransferase | 5-formyltetrahydrofolate(2-) + proton <-> Water + 5,10-Methenyltetrahydrofolate | cytosol | - | BC58_RS10475 or WP_001028610.1 | -
MTHFC: Methenyltetrahydrofolate Cyclohydrolase | Water + 5,10-Methenyltetrahydrofolate <-> 10-Formyltetrahydrofolate + proton | cytosol | 3.5.4.9 | BC58_RS22665 and BC58_RS22665 | -
FPGS7: Folylpolyglutamate Synthetase (10Fthf) | 10-Formyltetrahydrofolate + ATP + 4 L-glutamate -> 10-formyltetrahydrofolate-[Glu](5) + ADP + 3 Water + proton + hydrogenphosphate | cytosol | 6.3.2.17 | BC58_RS11535 and BC58_RS11535 | -
FTHFD: formyltetrahydrofolate deformylase | 10-Formyltetrahydrofolate + Water -> Formate + proton + 5,6,7,8-Tetrahydrofolate | cytosol | 3.5.1.10 | WP_000555853.1 or BC58_RS17800 | -
THFHL: rxn03005 | N2-Formyl-N1-(5-phospho-D-ribosyl)glycinamide + 2 proton + 5,6,7,8-Tetrahydrofolate <-> N1-(5-Phospho-D-ribosyl)glycinamide + Water + 5,10-Methenyltetrahydrofolate | cytosol | - | BC58_RS10475 or WP_001028610.1 | -
FOLD3: dihydropteroate synthase | 2-Amino-4-hydroxy-6-hydroxymethyl-7,8-dihydropteridine diphosphate + 4-Aminobenzoate -> Dihydropteroate + Diphosphate | cytosol | 2.5.1.15 | 1005460.3.3928.peg | -
AKP1: alkaline phosphatase (Dihydroneopterin) | 7,8-dihydroneopterin 3-triphosphate(4-) + 3 Water -> Dihydroneopterin + 2 proton + 3 hydrogenphosphate | cytosol | 3.1.3.1 | BC58_RS23440 or WP_001301493.1 | -
DHNPA: dihydroneopterin aldolase | Dihydroneopterin -> 2-Amino-4-hydroxy-6-hydroxymethyl-7,8-dihydropteridine + glycolaldehyde | cytosol | 4.1.2.25 | 1005460.3.3804_7.peg | -
HPPK: 2-amino-4-hydroxy-6-hydroxymethyldihydropteridine diphosphokinase | 2-Amino-4-hydroxy-6-hydroxymethyl-7,8-dihydropteridine + ATP -> 2-Amino-4-hydroxy-6-hydroxymethyl-7,8-dihydropteridine diphosphate + AMP + proton | cytosol | 2.7.6.3 | 1005460.3.153.peg | -
DAPMDH: Meso-diaminopimelate D-dehydrogenase | meso-2,6-Diaminoheptanedioate + Water + Nicotinamide adenine dinucleotide phosphate <-> proton + L-2-Amino-6-oxopimelate + Nicotinamide adenine dinucleotide phosphate - reduced + Ammonium | cytosol | 1.4.1.16 | 1005460.3.3551.peg | -
DNTPPA: Dihydroneopterin triphosphate pyrophosphatase | 7,8-dihydroneopterin 3-triphosphate(4-) + Water -> Dihydroneopterin monophosphate + proton + Diphosphate | cytosol | 3.6.1.- | - | -
DNMPPA: Dihydroneopterin monophosphate dephosphorylase | Dihydroneopterin monophosphate + Water -> Dihydroneopterin + hydrogenphosphate | cytosol | 3.6.1.- | - | -
FTHFCL: 5-Formethyltetrahydrofolate Cyclo-Ligase | 5-formyltetrahydrofolate(2-) + ATP -> ADP + 5,10-Methenyltetrahydrofolate + hydrogenphosphate | cytosol | 6.3.3.2 | BC58_RS08525 or WP_000192748.1 | -
r0120: GTP 7, 8-8, 9-Dihydrolase | GTP + Water -> Formamidopyrimidine nucleoside triphosphate | cytosol | 3.5.4.16 | BC58_RS12300 or (BC58_RS04505 or WP_001065705.1) | -
r0775: Formamidopyrimidine Nucleoside Triphosphate 7, 8-8, 9-Dihydrolase | Formamidopyrimidine nucleoside triphosphate + Water -> 2,5-Diaminopyrimidine nucleoside triphosphate + Formate + proton | cytosol | 3.5.4.16 | BC58_RS12300 or (WP_001065705.1 or BC58_RS04505) | -
r0777: GTP 7, 8-8, 9-Dihydrolase | 2,5-Diaminopyrimidine nucleoside triphosphate -> 2,5-Diamino-6-(5-triphosphoryl-3,4-trihydroxy-2-oxopentyl)- amino-4-oxopyrimidine | cytosol | 3.5.4.16 | BC58_RS12300 or (WP_001065705.1 or BC58_RS04505) | -
r0708: 2-Amino-4-Hydroxy-6- (Erythro-1, 2, 3-Trihydroxypropyl) Dihydropteridine Triphosphate 7, 8-8, 9-Dihydrolase | 7,8-dihydroneopterin 3-triphosphate(4-) + Water -> 2,5-Diamino-6-(5-triphosphoryl-3,4-trihydroxy-2-oxopentyl)- amino-4-oxopyrimidine | cytosol | 3.5.4.16 | BC58_RS12300 or (BC58_RS04505 or WP_001065705.1) | -